# Pyruvate metabolism - Halomonas sp. H5
KEGG pathway hphz00620
Organism: Halomonas sp. H5 (Prokaryotes > Bacteria > other Gammaproteobacteria > Halomonas)
The steps and any description are KEGG's general ones. This genome's genes are matched to them by orthology.
Only part of this genome's gene assignments is listed here.
Class: Metabolism > Carbohydrate metabolism

Reactions
  Pyruvate + Thiamin diphosphate => 2-(alpha-Hydroxyethyl)thiamine diphosphate. Pyruvate + Thiamin diphosphate <=> 2-(alpha-Hydroxyethyl)thiamine diphosphate + CO2 (R00014, EC 1.2.4.1). Catalysed by pyruvate dehydrogenase E1 component: aceE (ACQ1W9_16040).
  2-(alpha-Hydroxyethyl)thiamine diphosphate + Enzyme N6-(lipoyl)lysine <=> [Dihydrolipoyllysine-residue acetyltransferase] S-acetyldihydrolipoyllysine + Thiamin diphosphate (R03270, EC 1.2.4.1). Catalysed by pyruvate dehydrogenase E1 component: aceE.
  Phosphoenolpyruvate => Oxaloacetate. Orthophosphate + Oxaloacetate <=> H2O + Phosphoenolpyruvate + CO2 (R00345, EC 4.1.1.31). Catalysed by phosphoenolpyruvate carboxylase: ppc (ACQ1W9_12160).
  Phosphoenolpyruvate => Pyruvate. ATP + Pyruvate <=> ADP + Phosphoenolpyruvate (R00200, EC 2.7.1.40). Catalysed by pyruvate kinase: pyk (ACQ1W9_00445), pyk (ACQ1W9_11275).
  Acetyl-CoA => Malonyl-CoA. ATP + Acetyl-CoA + HCO3- <=> ADP + Orthophosphate + Malonyl-CoA (R00742, EC 6.4.1.2). Catalysed by acetyl-CoA carboxylase, biotin carboxylase subunit: accC (ACQ1W9_11020); acetyl-CoA carboxylase carboxyl transferase subunit beta: accD (ACQ1W9_08015).
  Acetyl-CoA <=> Acetate. Acetyl-CoA + Propanoate <=> Acetate + Propanoyl-CoA (R00928, EC 2.8.3.1). Catalysed by propionate CoA-transferase: ACQ1W9_02350.
  Phosphoenolpyruvate => Pyruvate. Nucleoside triphosphate + Pyruvate <=> NDP + Phosphoenolpyruvate (R02320, EC 2.7.1.40). Catalysed by pyruvate kinase: pyk.
  Oxaloacetate => Pyruvate. Oxaloacetate + 2 Sodium cation <=> Pyruvate + CO2 + 2 Sodium cation (R12212, EC 7.2.4.2). Catalysed by carboxybiotin decarboxylase: ACQ1W9_16905.
  Acetaldehyde <=> Acetate. Acetaldehyde + NADP+ + H2O <=> Acetate + NADPH + H+ (R00711, EC 1.2.1.-). Catalysed by aldehyde dehydrogenase: exaC (ACQ1W9_04755).
  (R)-S-Lactoylglutathione <=> Methylglyoxal. (R)-S-Lactoylglutathione <=> Glutathione + Methylglyoxal (R02530, EC 4.4.1.5). Catalysed by lactoylglutathione lyase: gloA (ACQ1W9_18770).
